One subsystem of EMBL GEMs Lactobacillus brevis ATCC 367, a genome-scale metabolic model of Lactobacillus brevis ATCC 367: 4 reactions and 3 genes.
The model file names no subsystems; reactions are grouped by the subsystem or pathway that their identifiers have in BiGG, VMH, KEGG or MetaCyc, so a group may be only a fragment of its pathway.

1. Galactose 1 phosphate uridylyltransferase, EC 2.7.7.64
   Alpha-D-Galactose 1-phosphate + H+ + UTP <-> Diphosphate + UDPgalactose  (cytosol)
   Genes: WP_011668583.1

2. Raffinose galactohydrolase, EC 3.2.1.22
   H2O + Raffinose -> D-Galactose + Sucrose  (cytosol)
   Genes: WP_011668376.1

3. Beta-glucuronidase (tryptophanyl)
   H2O + Tryptophanyl-beta-D-glucuronide -> D-Glucuronate + H+ + L-Tryptophan  (cytosol)
   Genes: WP_011666944.1

4. Glucuronosyltransferase (tryptophanyl)
   L-Tryptophan + UDP-D-glucuronate <-> UDP + Tryptophanyl-beta-D-glucuronide  (cytosol)

Genes: WP_011668583.1, WP_011666944.1, WP_011668376.1

Subsystem: Galactose metabolism